ECOR38_model (tsuruubi/ECORMA): Alternate Carbon and Nitrogen source, Amines and Polyamines Metabolism
Organism: an organism or community that the file does not name
8 reactions and 4 genes.
The model file names no subsystems; reactions are grouped by the subsystem or pathway that their identifiers have in BiGG, VMH, KEGG or MetaCyc, so a group may be only a fragment of its pathway.

- Betaine aldehyde + H2O + Nicotinamide adenine dinucleotide phosphate → Glycine betaine + 2 H+ + Nicotinamide adenine dinucleotide phosphate - reduced in the cytosol. Betaine-aldehyde dehydrogenase (EC 1.2.1.8), encoded by ECOR38_cds_2012.
- Glycine betaine + H2O + O2 → N,N-Dimethylglycine + Formaldehyde + Hydrogen peroxide in the cytosol. Glycine betaine demethylase, no gene assigned.
- N,N-Dimethylglycine + H2O + Nicotinamide adenine dinucleotide ⇌ Formaldehyde + H+ + Nicotinamide adenine dinucleotide - reduced + Sarcosine in the cytosol. Dimethylglycine dehydrogenase, encoded by ECOR38_cds_0218 and ECOR38_cds_2173.
- Choline sulfate + H2O → Choline + H+ + Sulfate in the cytosol. CHOLINE-SULFATASE-RXN (EC 3.1.6.6), encoded by ECOR38_cds_3036.
- L-Carnitine + Nicotinamide adenine dinucleotide → 3 dehydrocarnitine + H+ + Nicotinamide adenine dinucleotide - reduced in the cytosol. Carnitine 3 dehydrogenase, no gene assigned.
- 3 dehydrocarnitine + Succinyl-CoA → 3 dehydrocarnitine coenzyme A + Succinate in the cytosol. 3 oxoacid CoA transferase  Succinyl CoA dehydrocarnitine, no gene assigned.
- Coenzyme A + 3 dehydrocarnitine coenzyme A ⇌ Acetyl-CoA + Glycine betaine coenzyme A in the cytosol. Glycine betaine CoA C acetyltransferase, no gene assigned.
- Glycine betaine coenzyme A + H2O → Coenzyme A + Glycine betaine + H+ in the cytosol. Glycine betaine CoA thioesterase, no gene assigned.